SRR9222417.asm1 (Gibbons-Lab/2021_microbiome_course_data): Glycolysis / Gluconeogenesis
Organism: an organism or community that the file does not name
30 reactions and 45 genes.
The model file names no subsystems; reactions are grouped by the subsystem or pathway that their identifiers have in BiGG, VMH, KEGG or MetaCyc, so a group may be only a fragment of its pathway.

1. 6-phospho-beta-glucosidase, EC 3.2.1.86
   H2O + Salicin 6-phosphate <-> 2-(Hydroxymethyl)phenol + D-Glucose 6-phosphate  (cytosol)
   Genes: k141_75_165
   MetaNetX MNXR95104

2. Glucose-6-phosphate phosphatase, EC 3.1.3.58, 3.1.3.9
   D-Glucose 6-phosphate + H2O -> D-Glucose + Phosphate  (cytosol)
   Genes: k141_35_91 or k141_62_43 or k141_90_9
   Rhea 16689, 16690; KEGG R00303; MetaNetX MNXR99912

3. Aldose 1-epimerase (glucose)
   D-Glucose (glc__bD_c) <-> D-Glucose (glc__D_c)  (cytosol)
   Genes: k141_0_224
   MetaNetX MNXR138465

4. GalMr_2
   Alpha D-glucose <-> D-Glucose  (cytosol)
   Genes: k141_0_277

5. Hexokinase (D-glucose:ATP), EC 2.7.1.1, 2.7.1.2
   ATP + D-Glucose -> ADP + D-Glucose 6-phosphate + H+  (cytosol)
   Genes: k141_60_24 or k141_62_13 or k141_8_55 or k141_90_3 or k141_90_9
   Rhea 17825, 17826; KEGG R00299; MetaNetX MNXR100612

6. Glucose-6-phosphate isomerase, EC 5.3.1.9
   D-Glucose 6-phosphate <-> D-Fructose 6-phosphate  (cytosol)
   Genes: k141_79_22
   MetaNetX MNXR102535

7. Glucose 6 phosphate isomerase, EC 5.3.1.9
   Beta D glucose 6 phosphate <-> D-Fructose 6-phosphate  (cytosol)
   Genes: k141_79_22
   KEGG R03321; MetaNetX MNXR99910

8. Phosphofructokinase, EC 2.7.1.11
   ATP + D-Fructose 6-phosphate -> ADP + D-Fructose 1,6-bisphosphate + H+  (cytosol)
   Genes: k141_0_127 or k141_12_11
   Rhea 16109, 16110; MetaNetX MNXR102507

9. Fructose-bisphosphate aldolase, EC 4.1.2.13
   D-Fructose 1,6-bisphosphate <-> Dihydroxyacetone phosphate + Glyceraldehyde 3-phosphate  (cytosol)
   Genes: k141_75_16 or k141_8_138
   Rhea 14729, 14730; KEGG R01068; MetaNetX MNXR99459

10. Triose-phosphate isomerase, EC 5.3.1.1
   Dihydroxyacetone phosphate <-> Glyceraldehyde 3-phosphate  (cytosol)
   Genes: k141_26_27 or k141_91_88 or k141_91_89
   Rhea 18585, 18586; KEGG R01015; MetaNetX MNXR104918

11. Glyceraldehyde-3-phosphate dehydrogenase, EC 1.2.1.12, 1.2.1.59
   Glyceraldehyde 3-phosphate + NAD+ + Phosphate <-> 3-Phospho-D-glyceroyl phosphate + H+ + NADH  (cytosol)
   Genes: k141_91_86
   Rhea 10300, 10301; KEGG R01061; MetaNetX MNXR100040

12. Glyceraldehyde-3-phosphate dehydrogenase (NAD(P)+) (phosphorylating), EC 1.2.1.13, 1.2.1.59
   3-Phospho-D-glyceroyl phosphate + H+ + NADPH -> Glyceraldehyde 3-phosphate + NADP+ + Phosphate  (cytosol)
   Genes: k141_91_86
   Rhea 10296, 10297; KEGG R01063; MetaNetX MNXR100041

13. Phosphoglycerate kinase, EC 2.7.2.3
   3-Phospho-D-glycerate + ATP <-> 3-Phospho-D-glyceroyl phosphate + ADP  (cytosol)
   Genes: k141_91_88
   Rhea 14801, 14802; KEGG R01512; MetaNetX MNXR102538

14. Fructose-bisphosphatase, EC 3.1.3.11
   D-Fructose 1,6-bisphosphate + H2O -> D-Fructose 6-phosphate + Phosphate  (cytosol)
   Genes: k141_19_36 or k141_46_50 or k141_91_3
   Rhea 11064, 11065; MetaNetX MNXR99465

15. Glucose-6-phosphateisomerase,glycosome
   Alpha-D-glucose 6 phosphate <-> D-Fructose 6-phosphate  (cytosol)
   Genes: k141_79_22

16. Alcohol dehydrogenase (ethanol, NADP), EC 1.1.1.1, 1.1.1.184, 1.1.1.2, 1.1.1.21, 1.1.1.71
   Ethanol + NADP+ <-> Acetaldehyde + H+ + NADPH  (cytosol)
   Genes: k141_75_162 or k141_84_19
   KEGG R00746; MetaNetX MNXR95726

17. Enolase, EC 4.2.1.11
   D-Glycerate 2-phosphate <-> H2O + Phosphoenolpyruvate  (cytosol)
   Genes: k141_4_23
   Rhea 10164, 10165; KEGG R00658; MetaNetX MNXR97932

18. Pyruvate kinase, EC 2.7.1.40
   ADP + H+ + Phosphoenolpyruvate -> ATP + Pyruvate  (cytosol)
   Genes: k141_12_12 or k141_91_229
   Rhea 18157, 18158; KEGG R00200; MetaNetX MNXR103371

19. L-lactate dehydrogenase, EC 1.1.1.27
   L-Lactate + NAD+ <-> H+ + NADH + Pyruvate  (cytosol)
   Genes: k141_75_122 or k141_75_83 or k141_8_56
   Rhea 23444, 23445; KEGG R00703; MetaNetX MNXR101040

20. Pyruvate dehydrogenase, EC 1.2.1.51, 1.2.4.1, 1.8.1.4, 2.3.1.12
   CoA + NAD+ + Pyruvate -> Acetyl-CoA + CO2 + NADH  (cytosol)
   Genes: k141_0_215 or k141_91_176
   Rhea 28042, 28043; KEGG R00209; MetaNetX MNXR102425

21. Pyruvate-ferredoxin oxidoreductase, EC 1.2.7.1, 1.2.7.11
   CoA + 2 Oxidized ferredoxin + Pyruvate -> Acetyl-CoA + CO2 + 2 Reduced ferredoxin + H+  (cytosol)
   Genes: k141_0_101
   KEGG R01196; MetaNetX MNXR103066

22. Phosphoenolpyruvate synthase, EC 2.7.9.2
   ATP + H2O + Pyruvate -> AMP + 2 H+ + Phosphoenolpyruvate + Phosphate  (cytosol)
   Genes: k141_12_23
   Rhea 11364, 11365; KEGG R00199; MetaNetX MNXR103140

23. Glucose-1-phosphatase, EC 3.1.3.10
   D-Glucose 1-phosphate + H2O -> D-Glucose + Phosphate  (cytosol)
   Genes: k141_46_50
   Rhea 19933, 19934; KEGG R00304; MetaNetX MNXR99844

24. Glucose-1-phosphatase, EC 3.1.3.10
   D-Glucose 1-phosphate + H2O -> D-Glucose + Phosphate  (periplasm)
   Genes: k141_83_201
   Rhea 19933, 19934; KEGG R00304; MetaNetX MNXR99844

25. Glucose-1-phosphate adenylyltransferase, EC 2.7.7.27
   ATP + D-Glucose 1-phosphate + H+ -> ADPglucose + Diphosphate  (cytosol)
   Genes: k141_0_100 or k141_0_190 or k141_0_191 or k141_26_80
   Rhea 12120, 12121; KEGG R00948; MetaNetX MNXR100243

26. Glucokinase/hexokinase (glc-A)
   ATP + Alpha D-glucose -> ADP + Alpha-D-glucose 6 phosphate + H+  (cytosol)
   Genes: k141_90_3 or k141_90_9

27. Phosphoglucomutase, EC 5.4.2.2, 5.4.2.5
   D-Glucose 1-phosphate <-> Alpha-D-glucose 6 phosphate  (cytosol)
   Genes: k141_0_276
   Rhea 23536, 23537; KEGG R00959; MetaNetX MNXR102528

28. Phosphoglycerate mutase, EC 5.4.2.1, 5.4.2.11, 5.4.2.12
   D-Glycerate 2-phosphate <-> 3-Phospho-D-glycerate  (cytosol)
   Genes: k141_4_22 or k141_90_43
   Rhea 15901, 15902; KEGG R01518; MetaNetX MNXR102547

29. 1,4-alpha-glucan branching enzyme (glycogen -> bglycogen), EC 2.4.1.18
   Glycogen C6H10O5 -> Branching glycogen  (cytosol)
   Genes: k141_0_119 or k141_0_192
   MetaNetX MNXR100155

30. Glycogen debranching enzyme (bglycogen -> glycogen), EC 2.4.1.18
   Branching glycogen -> Glycogen C6H10O5  (cytosol)
   Genes: k141_0_119 or k141_90_106
   MetaNetX MNXR100155